Pathway: Biosynthesis of nucleotide sugars - Ornithinimicrobium sp. INDO-MA30-4
KEGG pathway ord01250
Organism: Ornithinimicrobium sp. INDO-MA30-4 (Prokaryotes > Bacteria > Actinomycetota > Ornithinimicrobium)
Genes are placed on KEGG's reference pathway by orthology. The organism may not use every step.
Only part of this genome's gene assignments is listed here.
Class: Pathway map

Reactions
* GDP-mannose => GDP-4-dehydro-6-deoxy-D-mannose. GDP-mannose <=> GDP-4-dehydro-6-deoxy-D-mannose + H2O (R00888, EC 4.2.1.47). Catalysed by GDPmannose 4,6-dehydratase: gmd (L0A91_11630).
* alpha-D-Glucose => alpha-D-Glucose 6-phosphate. Polyphosphate + alpha-D-Glucose <=> Polyphosphate + alpha-D-Glucose 6-phosphate (R02189, EC 2.7.1.63). Catalysed by polyphosphate glucokinase: L0A91_03060.
* alpha-D-Galactose 1-phosphate => UDP-alpha-D-galactose. UDP-glucose + alpha-D-Galactose 1-phosphate <=> D-Glucose 1-phosphate + UDP-alpha-D-galactose (R00955, EC 2.7.7.12). Catalysed by UDPglucose--hexose-1-phosphate uridylyltransferase: galT (L0A91_11885).

Modules complete in this genome
* UDP-Gal biosynthesis, Gal => UDP-Gal (M00554)
